SRR22360821_bin.11 (ParkinsonLab/Chicken_microbiome): lactose degradation III
Organism: an organism or community that the file does not name
6 reactions and 1 gene.

reaction | equation | compartment | EC | gene rule | PMID
rxn00816_c0: Lactose galactohydrolase | H2O + LACT => D-Glucose + Galactose | cytosol | 3.2.1.108 | k141_69930_3562_1898 | -
rxn15136_c0: Lactose galactohydrolase | H2O + beta-Lactose => beta-D-Glucose + beta D-Galactose | cytosol | 3.2.1.108 | k141_69930_3562_1898 | -
rxn15230_c0: Lactose galactohydrolase | H2O + LACT => Galactose + ALPHA-D-GLUCOSE | cytosol | 3.2.1.108 | k141_69930_3562_1898 | -
rxn15582_c0: Lactose galactohydrolase | H2O + LACT => ALPHA-D-GLUCOSE + beta D-Galactose | cytosol | 3.2.1.108 | k141_69930_3562_1898 | -
rxn15588_c0: Lactase | H2O + LACT => beta-D-Glucose + beta D-Galactose | cytosol | 3.2.1.108 | k141_69930_3562_1898 | -
rxn35560_c0: Lactose galactohydrolase | H2O + beta-Lactose => D-Glucose + Galactose | cytosol | 3.2.1.108 | k141_69930_3562_1898 | -